MegaModel for ASV00260 from 3 GCFs (ModelSEED/ProjectNotebooks), a genome-scale metabolic model of Pediococcus acidilactici 7_4: subsystems with one or two reactions
The model file names no subsystems; reactions are grouped by the subsystem or pathway that their identifiers have in BiGG, VMH, KEGG or MetaCyc, so a group may be only a fragment of its pathway.

Benzoate degradation
- 2-Hydroxymuconate <=> 4-Oxalocrotonate in the cytosol. 4-oxalocrotonate tautomerase (EC 5.3.2.6), encoded by 563194.3.peg.496.

Purine catabolism
- 5-amino-1-(5-phospho-D-ribosyl)imidazole-4-carboxylate + H+ => 5-amino-1-(5-phospho-D-ribosyl)imidazole + CO2 in the cytosol. 5aizc decarboxylase (EC 4.1.1.21), encoded by 563194.3.peg.1341 or (563194.3.peg.1522 and 563194.3.peg.1523).

Energy Production and Conversion
- H2O + Salicin 6-phosphate => beta-D-glucose 6-phosphate + 2-(Hydroxymethyl)phenol in the cytosol. Salicin 6 phosphate glucohydrolase (EC 3.2.1.86), encoded by (563194.3.peg.110 and 563194.3.peg.113) or 563194.3.peg.1136 or 563194.3.peg.1540 or 563194.3.peg.175 or 563194.3.peg.2.
- Pyruvate + Thiamine diphosphate + H+ => Hydroxy ethyl Thiamin diphosphate + CO2 in the cytosol. pyruvatethiamin diphosphate acetaldehydetransferase (EC 2.2.1.6), encoded by 563194.3.peg.982.

Carbohydrate Metabolism
- (S)-2-Acetolactate + H+ => (R)-Acetoin + CO2 in the cytosol. acetolactate decarboxylase (EC 4.1.1.5), encoded by 563194.3.peg.981.

Pyruvate Met
- Acetyl phosphate + H2O => Acetate + H+ + phosphate in the cytosol. acylphosphatase (2) (EC 3.6.1.7), encoded by 563194.3.peg.639.

Cysteine Metabolism
- L-cysteinylglycine + H2O => L-cysteine + Glycine in the cytosol. Alanyl Aminopeptidase (Cys-Gly) (EC 3.4.11.1, 3.4.11.2, 3.4.11.23, 3.4.13.-, 3.4.13.18), encoded by 563194.3.peg.1007 or 563194.3.peg.1910 or 563194.3.peg.93 or 563194.3.peg.93.
- H2O + adenosine 3,5-bismonophosphate(4-) => AMP + phosphate in the cytosol. 3, 5-Bisphosphate Nucleotidase (EC 3.1.3.7, 3.1.3.97), no gene assigned.

Threonine and Lysine Metabolism
- L-2-amino-3-oxobutanoic acid + H+ => ammonioacetone + CO2 in the cytosol. L-2-amino-3-oxobutanoate decarboxylation (spontaneous) (EC 1.1.1.381), no gene assigned.
- meso-2,6-Diaminoheptanedioate + H+ => L-lysine + CO2 in the cytosol. diaminopimelate decarboxylase (EC 4.1.1.20), encoded by 563194.3.1403_21.peg.

Respiration
- ADP [cytosol] + 4 H+ [extracellular space] + phosphate [cytosol] => ATP [cytosol] + H2O [cytosol] + 3 H+ [cytosol]. ATP synthase (four protons for one ATP) (EC 3.6.3.14), encoded by 563194.3.peg.1265 and 563194.3.peg.1266 and 563194.3.peg.1267 and 563194.3.peg.1268 and 563194.3.peg.1269 and 563194.3.peg.1270 and 563194.3.peg.1271 and 563194.3.peg.1272.

Biotin metabolism
- Holocarboxylase (biotin covalent bound to Lys residue of apoC) + ATP + Bicarbonate => ADP + Carboxybiotin-carboxyl-carrier protein + H+ + phosphate in the cytosol. biotin-carboxyl-carrier-protein:carbon-dioxide ligase (ADP-forming), encoded by (563194.3.peg.1473 and 563194.3.peg.1474) or (563194.3.peg.555 and 563194.3.peg.557).

Transport, Inner Membrane
- cellobiose [extracellular space] + Phosphoenolpyruvate [cytosol] => 6-Phospho-beta-D-glucosyl-(1,4)-D-glucose [cytosol] + Pyruvate [cytosol]. cellobiose transport via PEPPyr PTS, encoded by 563194.3.peg.1137 and 563194.3.peg.1138 and 563194.3.peg.127 and 563194.3.peg.176 and 563194.3.peg.1770 and 563194.3.peg.64 and 563194.3.peg.726 and 563194.3.peg.765 and 563194.3.peg.95.

Folate biosynthesis
- Dihydroneopterin => 2-Amino-4-hydroxy-6-hydroxymethyl-7,8-dihydropteridine + glycolaldehyde in the cytosol. dihydroneopterin aldolase (EC 4.1.2.25), encoded by 563194.3.454_7.peg.
- 2-Amino-4-hydroxy-6-hydroxymethyl-7,8-dihydropteridine + 4-Aminobenzoate => Dihydropteroate + H2O in the cytosol. dihydropteroate synthase (EC 2.5.1.15), encoded by 563194.3.peg.460.

Fructose and mannose metabolism
- D-Fructose 6-phosphate + phosphate => D-Erythrose 4-phosphate + Acetyl phosphate + H2O in the cytosol. D-Fructose-6-phosphate D-erythrose-4-phosphate-lyase (EC 4.1.2.22), encoded by 563194.3.peg.1034.
- D-Fructose 1-phosphate <=> Dihydroxyacetone phosphate + D-Glyceraldehyde in the cytosol. D-Fructose 1-Phosphate D-Glyceraldehyde-3-Phosphate-Lyase (EC 4.1.2.13), encoded by 563194.3.peg.1298 or 563194.3.peg.1826.

Citric Acid Cycle
- Fumarate + H2O <=> L-malate in the cytosol. Fumarase (EC 4.2.1.2), encoded by 563194.3.354_36.peg.
- Citrate => Acetate + Oxaloacetate in the cytosol. Citrate Lyase (EC 4.1.3.6), encoded by KIW_RS04945 or KIW_RS04940 or KIW_RS04950.

Teichoic acid biosynthesis
- CTP + Glycerol 3-phosphate + H+ => CDPglycerol + Diphosphate in the cytosol. glycerol-3-phosphate cytidylyltransferase (EC 2.7.7.39), encoded by 563194.3.peg.1325 or 563194.3.peg.844.

Heparan sulfate degradation
- Lactulose + H2O => D-Fructose + D-Galactose in the cytosol. B-galactosidase (Lactulose), encoded by 563194.3.703_14.peg.

Purine synthesis
- ATP + Glycine + 5-Phospho-beta-D-ribosylamine => ADP + N1-(5-Phospho-D-ribosyl)glycinamide + H+ + phosphate in the cytosol. phosphoribosylglycinamide synthetase (EC 6.3.4.13), encoded by 563194.3.1513.peg.
- N1-(5-Phospho-D-ribosyl)glycinamide + 10-Formyltetrahydrofolate => N2-Formyl-N1-(5-phospho-D-ribosyl)glycinamide + H+ + 5,6,7,8-Tetrahydrofolate in the cytosol. phosphoribosylglycinamide formyltransferase, irreversible (EC 2.1.2.2), encoded by 563194.3.1515_3.peg.

Glycine and Serine Metabolism
- L-serine + 5,6,7,8-Tetrahydrofolate <=> 5,10-Methylenetetrahydrofolate + Glycine + H2O in the cytosol. Glycine Hydroxymethyltransferase, Reversible (EC 2.1.2.1), encoded by 563194.3.1276.peg.

Glutamate metabolism
- ATP + L-glutamate + Ammonium => ADP + L-glutamine + H+ + phosphate in the cytosol. Glutamine Synthetase (EC 6.3.1.2), encoded by 563194.3.617_18.peg.

Peptidoglycan biosynthesis
- Undecaprenyl-diphospho-N-acetylmuramoyl-(N-acetylglucosamine)-L-ala-D-glu-meso-2,6-diaminopimeloyl-D-ala-D-ala + ATP + Ammonium => Undecaprenyl-diphospho-N-acetylmuramoyl-(N-acetylglucosamine)-L-alanyl-D-glutaminyl-meso-2,6-diaminopimeloyl-D-alanyl-D-alanine + ADP + H+ + phosphate in the cytosol. glutamine synthetase (uaagmda) (EC 6.3.1.2), encoded by 563194.3.peg.617.

Alternate Carbon and Nitrogen source, Dipeptide Metabolism
- Glycylphenylalanine + H2O <=> L-phenylalanine + Glycine in the cytosol. Hydrolysis of Glycylphenylalanine (EC 3.4.11.2), encoded by 563194.3.peg.1007 or 563194.3.peg.1910 or 563194.3.peg.93 or 563194.3.peg.93.

Cholesterol metabolism
- CoA + (R)-mevalonate + 2 NADP+ <=> 2 H+ + Hydroxymethylglutaryl-CoA + 2 NADPH in the cytosol. (R)-Mevalonate:NADP+ Oxidoreductase (Coa Acylating) (EC 1.1.1.34), no gene assigned.
- Hydroxymethylglutaryl-CoA + CoA + H+ <=> Acetoacetyl-CoA + Acetyl-CoA + H2O in the cytosol. Hydroxymethylglutaryl CoA synthase (EC 2.3.3.10), encoded by 563194.3.peg.550.

Phenylalanine metabolism
- L-Arogenate + Oxaloacetate <=> Prephenate + L-aspartate in the cytosol. L-arogenate:2-oxoglutarate aminotransferase (EC 2.6.1.57), encoded by 563194.3.1612_21.peg.

Valine, leucine and isoleucine degradation
- 2-methylacetoacetyl-CoA(4-) + CoA => Propanoyl-CoA + Acetyl-CoA in the cytosol. 2-Methylacetyl-CoA thiolase (EC 2.3.1.16), encoded by 563194.3.peg.1504.

Anaplerotic Reactions
- L-malate + NAD+ => CO2 + NADH + Pyruvate in the cytosol. malic enzyme (NAD) (EC 1.1.1.38), encoded by 563194.3.peg.353.
- H2O + Diphosphate => H+ + 2 phosphate in the cytosol. Inorganic Diphosphatase (EC 3.6.1.1), encoded by 563194.3.peg.444.

Methionine Metabolism
- ATP + H2O + L-methionine => S-Adenosyl-L-methionine + phosphate + Diphosphate in the cytosol. Methionine Adenosyltransferase (EC 2.5.1.6), encoded by 563194.3.peg.1882.
- S-Ribosyl-L-homocysteine => L-homocysteine + 4,5-dihydroxy-2,3-pentanedione in the cytosol. S-ribosylhomocysteine cleavage enzyme (EC 4.4.1.21), encoded by 563194.3.peg.323.

Inositol phosphate metabolism
- 1D-myo-inositol 3-phosphate(2-) + H2O => myo-inositol + phosphate in the cytosol. Myo-Inositol 3-Phosphatase (EC 3.1.3.25), encoded by 563194.3.peg.1708.
- 1D-myo-inositol 4-phosphate(2-) + H2O => myo-inositol + phosphate in the cytosol. Myo-Inositol 4-Phosphatase (EC 3.1.3.25), encoded by 563194.3.peg.1708.

Nucleotides and nucleic acids
- dTTP + NAD+ => dTDP + H+ + NADP+ in the cytosol. NAD kinase (dTTP) (EC 2.7.1.23), encoded by 563194.3.peg.1755.

Nicotinate and nicotinamide metabolism
- H+ + Nicotinate + 5-Phospho-alpha-D-ribose 1-diphosphate => Nicotinate D-ribonucleotide + Diphosphate in the cytosol. NAPRTase (EC 2.4.2.11), encoded by 563194.3.peg.1489.

NAD Metabolism
- N-Ribosylnicotinamide + phosphate <=> H+ + Nicotinamide + alpha-D-Ribose 1-phosphate in the cytosol. Purine-Nucleoside Phosphorylase (EC 2.4.2.-, 2.4.2.1), encoded by 563194.3.peg.1796.
- alpha-D-Ribose 1-phosphate + H+ + Nicotinate <=> Nicotinate D-ribonucleoside + phosphate in the cytosol. nucleotide phosphatase (EC 2.4.2.1), encoded by 563194.3.peg.1796.

Glycine, serine and threonine metabolism
- 2-Oxobutanoate + CoA + NAD+ => CO2 + NADH + Propanoyl-CoA in the cytosol. 2-Oxobutanoate Dehydrogenase, Cytosolic, no gene assigned.

Gluconeogenesis
- S-Acetyldihydrolipoamide + CoA <=> dihydrolipoamide + Acetyl-CoA in the cytosol. pyruvate dehydrogenase (dihydrolipoamide) reversible (EC 2.3.1.12), encoded by 563194.3.peg.180.

Tyrosine, Tryptophan, and Phenylalanine Metabolism
- 2-Oxoglutarate + L-phenylalanine <=> keto-phenylpyruvate + L-glutamate in the cytosol. Phenylalanine Transaminase (EC 2.6.1.1, 2.6.1.42, 2.6.1.5, 2.6.1.57, 2.6.1.58, 2.6.1.9), encoded by 563194.3.1612_21.peg.
- 2-Oxoglutarate + L-tyrosine <=> 3-(4-hydroxyphenyl)pyruvate + L-glutamate in the cytosol. Tyrosine Transaminase (EC 2.6.1.1, 2.6.1.5, 2.6.1.57, 2.6.1.9), encoded by 563194.3.1612_21.peg.

CoA Biosynthesis
- D-4-Phosphopantothenate + ATP + L-cysteine => N-((R)-4-Phosphopantothenoyl)-L-cysteine + AMP + H+ + Diphosphate in the cytosol. Phosphopantothenate-Cysteine Ligase (EC 6.3.2.-, 6.3.2.5), encoded by 563194.3.peg.592.

Histidine metabolism
- ATP + alpha-D-Ribose 5-phosphate <=> AMP + H+ + 5-Phospho-alpha-D-ribose 1-diphosphate in the cytosol. Phosphoribosylpyrophosphate Synthetase (EC 2.7.6.1), encoded by 563194.3.peg.1086 or 563194.3.peg.1720.

LIPOATE METABOLISM
- Lipoate + ATP <=> lipoyl-AMP(1-) + Diphosphate in the cytosol. RE1944 (EC 2.3.1.65), encoded by 563194.3.peg.177.

PEP-dependent transporter
- Phosphoenolpyruvate [cytosol] + D-glucitol [extracellular space] => D-Sorbitol 6-phosphate [cytosol] + Pyruvate [cytosol]. D sorbitol transport via PEPPyr PTS, encoded by 563194.3.peg.1750 and 563194.3.peg.798 and 563194.3.peg.799.

Cofactor biosynthesis: Thiamine (B1)
- Adenylyl-[ThiS protein] + S-sulfanylcysteine-[IscS protein] + NADPH <=> HS-[IscS protein] + Thiocarboxy-[ThiS protein] + AMP + NADP+ in the cytosol. tRNA uracil 4-sulfurtransferase, encoded by 563194.3.1241_15.peg.
- 4-Methyl-5-[2-(phosphonooxy)ethyl]-1,3-thiazole-2-carboxylate + 2-Methyl-4-amino-5-hydroxymethylpyrimidine diphosphate + 2 H+ <=> CO2 + Diphosphate + Thiamin monophosphate in the cytosol. Thiamine-phosphate diphosphorylase, encoded by 563194.3.1532_5.peg or 563194.3.849_5.peg.

Cofactor and Prosthetic Group Metabolism
- Hydrogen peroxide + Reduced thioredoxin => 2 H2O + Oxidized thioredoxin in the cytosol. hydrogen peroxide reductase (thioredoxin) (EC 1.11.1.7), encoded by 563194.3.peg.1009 or 563194.3.peg.1204.

Valine, leucine, and isoleucine metabolism
- L-threonine => 2-Oxobutanoate + Ammonium in the cytosol. L-Threonine Deaminase (EC 4.3.1.19), encoded by 563194.3.774_2.peg.

Thiamine metabolism
- ATP + Thiamin => AMP + H+ + Thiamine diphosphate in the cytosol. Thiamin Pyrophosphokinase (Ec 2.7.6.2), encoded by 563194.3.peg.584.
- H2O + Thiamin => 4-Amino-5-hydroxymethyl-2-methylpyrimidine + 4-Methyl-5-(2-hydroxyethyl)-thiazole + H+ in the cytosol. thiaminase (EC 3.5.99.2), encoded by 563194.3.peg.848.

Sulfur metabolism
- H+ + NADPH + Oxidized thioredoxin <=> NADP+ + Reduced thioredoxin in the cytosol. Thioredoxin reductase (EC 1.8.1.9), encoded by 563194.3.peg.1017 or 563194.3.peg.693 or 563194.3.peg.932.

Glyoxylate and dicarboxylate metabolism
- 2-Hydroxy-3-oxopropanoate + H+ + NADH => D-glycerate + NAD+ in the cytosol. tartronate semialdehyde reductase irreversible, encoded by 563194.3.peg.1027.
- 2-Hydroxy-3-oxopropanoate + H+ + NADPH <=> D-glycerate + NADP+ in the cytosol. tartronate semialdehyde reductase, NADP (EC 1.1.1.60), encoded by 563194.3.peg.1027.

Aminosugars metabolism
- UDP-N-acetyl-alpha-D-glucosamine(2-) <=> UDP-N-acetyl-D-galactosamine(2-) in the cytosol. UDP-N-Acetylglucosamine 4-Epimerase (EC 5.1.3.7), encoded by 563194.3.peg.1434 or 563194.3.peg.700.

Pyrimidine metabolism
- ITP(3-) + Uridine => H+ + IDP(3-) + UMP in the cytosol. uridine kinase (ITP:Uridine) (EC 2.7.1.48), encoded by 563194.3.peg.632.

ROS Detoxification
- 2 Hydrogen peroxide => 2 H2O + O2 in the cytosol. Hydrogen-Peroxide:Hydrogen-Peroxide Oxidoreductase Ec:1.11.1.6, encoded by 563194.3.peg.1677 or 563194.3.peg.1877.

Amino Acid Metabolism
- N(2)-acetyl-L-ornithine + L-glutamate <=> N-acetyl-L-glutamate(2-) + Ornithine in the cytosol. ornithine transacetylase (EC 2.3.1.35), encoded by 1080365.4.504_17.peg.